One subsystem of 1697787.0 (lanl/friendlyNets), a genome-scale metabolic model of Clostridia bacterium UC5.1-1D10: 3 reactions.
The model file names no subsystems; reactions are grouped by the subsystem or pathway that their identifiers have in BiGG, VMH, KEGG or MetaCyc, so a group may be only a fragment of its pathway.

1. RXN-8629, EC 1.8.1.4
   DIHYDROLIPOYL-GCVH + NAD -> PROTEIN-LIPOYLLYSINE + NADH + H+  (cytosol)

2. glycine:H-protein-lipoyllysine oxidoreductase (decarboxylating, acceptor-amino-methylating), EC 1.4.4.2
   Glycine + H+ + PROTEIN-LIPOYLLYSINE -> CO2 + AMINOMETHYLDIHYDROLIPOYL-GCVH  (cytosol)

3. [protein]-8-S-aminomethyldihydrolipoyllysine:tetrahydrofolate aminomethyltransferase (ammonia-forming), EC 2.1.2.10
   AMINOMETHYLDIHYDROLIPOYL-GCVH + Tetrahydrofolate -> NH3 + 5-10-Methylenetetrahydrofolate + DIHYDROLIPOYL-GCVH  (cytosol)

Subsystem: glycine biosynthesis II